Respiration in Helicobacter pylori Hp A 16
Subsystem of AGORA2 Helicobacter pylori Hp A 16, a genome-scale metabolic model of Helicobacter pylori Hp A 16, version 2.01. It holds 6 reactions and 6 genes.
Reactions are grouped by the subsystem they have in other AGORA2 strains.

- ADP [cytoplasm] + 4 H+ [periplasm] + phosphate [cytoplasm] → ATP [cytoplasm] + H2O [cytoplasm] + 3 H+ [cytoplasm]. ATP synthase (four protons for one ATP), periplasmatic, no gene assigned.
- 2 Ferrocytochrome C + 2 H+ + 0.5 O2 → 2 Ferricytochrome c + H2O in the cytoplasm. cytochrome-c oxidase (2 protons) (EC 1.9.3.1), encoded by AYS11_RS01120 or AYS11_RS01115 or AYS11_RS01110 or AYS11_RS01105.
- 4 H+ [cytoplasm] + Menaquinol 8 [cytoplasm] + 0.5 O2 [cytoplasm] → H2O [cytoplasm] + 4 H+ [periplasm] + Menaquinone 8 [cytoplasm]. Cytochrome oxidase, proton pump (Menaquinol), periplasmatic, no gene assigned.
- 2 Fe2+ + H+ + NAD+ ⇌ 2 Fe3+ + NADH in the cytoplasm. Fe2 NAD oxidoreductase, encoded by AYS11_RS01615.
- H+ + NADH + Riboflavin → NAD+ + Reduced riboflavin in the cytoplasm. flavin reductase (NAD) (EC 1.5.1.36, 1.5.1.41), encoded by AYS11_RS03550.
- 4.5 H+ [cytoplasm] + NADH [cytoplasm] + Ubiquinone-8 [cytoplasm] → 3.5 H+ [periplasm] + NAD+ [cytoplasm] + Ubiquinol-8 [cytoplasm]. NADH dehydrogenase (ubiquinone-8 & 3.5 protons), periplasmatic, no gene assigned.